Pathway: Viral life cycle - HIV-1 - Pseudomonas aeruginosa PAO1-VE2
KEGG pathway paei03250
Organism: Pseudomonas aeruginosa PAO1-VE2 (Prokaryotes > Bacteria > other Gammaproteobacteria > Pseudomonas)
The steps and any description are KEGG's general ones. This genome's genes are matched to them by orthology.
Class: Genetic Information Processing > Information processing in viruses

## Genes
* ppiA (N296_3339): peptidyl-prolyl cis-trans isomerase A [K03767; EC 5.2.1.8]
